One subsystem of AGORA2 Acinetobacter baumannii AB 909 02 7, a genome-scale metabolic model of Acinetobacter baumannii AB 909 02 7, version 2.01: 3 reactions and 8 genes.

reaction | equation | compartment | EC | gene rule | PMID
Superoxide Dismutase | 2 proton + 2 superoxide -> Hydrogen peroxide + O2 | cytosol | 1.15.1.1 | B766_RS0106400 or B766_RS0108120 | -
hydrogen peroxide reductase (thioredoxin) | Hydrogen peroxide + Reduced thioredoxin -> 2 Water + Oxidized thioredoxin | cytosol | 1.11.1.7 | B766_RS0102460 or B766_RS0109590 | -
Hydrogen-Peroxide:Hydrogen-Peroxide Oxidoreductase Ec:1.11.1.6 | 2 Hydrogen peroxide -> 2 Water + O2 | cytosol | 1.11.1.6 | B766_RS0105800 or B766_RS0119045 or B766_RS0118980 or B766_RS0103255 | -

Subsystem: ROS detoxification